A KEGG organism pathway
Organism: Hippocampus comes (tiger tail seahorse) (Eukaryotes > Animals > Fishes > other Teleostei)
Derived from the reference map by orthology, which does not show that the pathway is active here.

Reaction sequence 1
(1) Oxaloacetate + Acetyl-CoA => Citrate. Citrate + CoA <=> Acetyl-CoA + H2O + Oxaloacetate (R00351, EC 2.3.3.1). Catalysed by citrate synthase: cs (109513367).
(2) Citrate => Isocitrate. Citrate <=> cis-Aconitate + H2O (R01325, EC 4.2.1.3). Catalysed by aconitate hydratase: aco2 (109512280), 109516404, aco1 (109522808). Then: Isocitrate <=> cis-Aconitate + H2O (R01900, EC 4.2.1.3). Catalysed by aconitate hydratase: aco2, 109516404, aco1. Alternatively: Citrate <=> Isocitrate (R01324, EC 4.2.1.3). Catalysed by aconitate hydratase: aco2, 109516404, aco1.
(3) Isocitrate => 2-Oxoglutarate. Isocitrate + NADP+ <=> Oxalosuccinate + NADPH + H+ (R01899, EC 1.1.1.42). Catalysed by isocitrate dehydrogenase: 109512661, idh1 (109514518), idh2 (109522990). Then: Oxalosuccinate <=> 2-Oxoglutarate + CO2 (R00268, EC 1.1.1.42). Catalysed by isocitrate dehydrogenase: 109512661, idh1, idh2. Alternatively: Isocitrate + NADP+ <=> 2-Oxoglutarate + CO2 + NADPH + H+ (R00267, EC 1.1.1.42). Catalysed by isocitrate dehydrogenase: 109512661, idh1, idh2. Alternatively: Isocitrate + NAD+ <=> 2-Oxoglutarate + CO2 + NADH + H+ (R00709, EC 1.1.1.41). Catalysed by isocitrate dehydrogenase (NAD+): idh3a (109519467), idh3g (109520212), idh3b (109522268), 109522996.

Further reactions
- 3-Methyl-2-oxobutanoic acid <=> L-Valine. L-Valine + 2-Oxoglutarate <=> 3-Methyl-2-oxobutanoic acid + L-Glutamate (R01214, EC 2.6.1.42). Catalysed by branched-chain amino acid aminotransferase: bcat2 (109527747), bcat1 (109531844).
- (S)-3-Methyl-2-oxopentanoic acid <=> L-Isoleucine. L-Isoleucine + 2-Oxoglutarate <=> (S)-3-Methyl-2-oxopentanoic acid + L-Glutamate (R02199, EC 2.6.1.42). Catalysed by branched-chain amino acid aminotransferase: bcat2, bcat1.
- L-Glutamate => N-Acetyl-L-glutamate. Acetyl-CoA + L-Glutamate <=> CoA + N-Acetyl-L-glutamate (R00259, EC 2.3.1.1). Catalysed by N-acetylglutamate synthase: nags (109524774).
- N-Acetylornithine => L-Ornithine. N-Acetylornithine + H2O <=> Acetate + L-Ornithine (R00669, EC 3.5.1.14). Catalysed by aminoacylase: acy1 (109522261).
- 2-Oxoglutarate <=> L-Glutamate. L-Alanine + 2-Oxoglutarate <=> Pyruvate + L-Glutamate (R00258, EC 2.6.1.2). Catalysed by alanine transaminase: 109524067.
- Links 2-Oxoglutarate + L-Phenylalanine and L-Glutamate + Phenylpyruvate. L-Phenylalanine + 2-Oxoglutarate <=> Phenylpyruvate + L-Glutamate (R00694, EC 2.6.1.1). Catalysed by aspartate aminotransferase, cytoplasmic: 109511472, got1 (109512731); aspartate aminotransferase, mitochondrial: got2b (109525981).
- Links 2-Oxoglutarate + L-Tyrosine and L-Glutamate + 3-(4-Hydroxyphenyl)pyruvate. L-Tyrosine + 2-Oxoglutarate <=> 3-(4-Hydroxyphenyl)pyruvate + L-Glutamate (R00734, EC 2.6.1.1). Catalysed by aspartate aminotransferase, cytoplasmic: 109511472, got1; aspartate aminotransferase, mitochondrial: got2b.
- 2-Oxoglutarate => Succinyl-CoA. 2-Oxoglutarate + CoA + NAD+ <=> Succinyl-CoA + CO2 + NADH + H+ (R08549, EC 1.2.1.105). Catalysed by 2-oxoglutarate dehydrogenase E1 component: ogdhb (109507151), ogdhl (109509951), 109525276; dihydrolipoyl dehydrogenase: dld (109507936); 2-oxoglutarate dehydrogenase E2 component (dihydrolipoamide succinyltransferase): dlst (109507749).
- 2-Oxoadipate => Glutaryl-CoA. 2-Oxoadipate + CoA + NAD+ <=> Glutaryl-CoA + CO2 + NADH + H+ (R01933, EC 1.2.1.-). Catalysed by dihydrolipoyl dehydrogenase: dld; 2-oxoglutarate dehydrogenase E2 component (dihydrolipoamide succinyltransferase): dlst; 2-oxoadipate dehydrogenase E1 component: dhtkd1 (109522972).
- 2-Oxoadipate <=> L-2-Aminoadipate. L-2-Aminoadipate + 2-Oxoglutarate <=> 2-Oxoadipate + L-Glutamate (R01939, EC 2.6.1.39). Catalysed by kynurenine/2-aminoadipate aminotransferase: aadat (109508374).
- Pyruvate => Acetyl-CoA. Pyruvate + CoA + NAD+ <=> Acetyl-CoA + CO2 + NADH + H+ (R00209, EC 1.2.1.104). Catalysed by pyruvate dehydrogenase E1 component subunit alpha: 109517947, 109517948, 109518662; pyruvate dehydrogenase E1 component subunit beta: pdhb (109510341); dihydrolipoyl dehydrogenase: dld; pyruvate dehydrogenase E2 component (dihydrolipoyllysine-residue acetyltransferase): dlat (109517998).
- 3-Methyl-2-oxobutanoic acid => 2-Methylpropanoyl-CoA. 3-Methyl-2-oxobutanoic acid + CoA + NAD+ <=> 2-Methylpropanoyl-CoA + CO2 + NADH + H+ (R01210, EC 1.2.1.25). Catalysed by 2-oxoisovalerate dehydrogenase E1 component subunit alpha: bckdha (109510859); 2-oxoisovalerate dehydrogenase E1 component subunit beta: bckdhb (109529677); dihydrolipoyl dehydrogenase: dld; 2-oxoisovalerate dehydrogenase E2 component (dihydrolipoyl transacylase): dbt (109506848).
- 2-Oxobutanoate <=> (S)-2-Aminobutanoate. (S)-2-Aminobutanoate + 2-Oxoglutarate <=> 2-Oxobutanoate + L-Glutamate (R10991, EC 2.6.1.42). Catalysed by branched-chain amino acid aminotransferase: bcat2, bcat1.
- 2-Oxobutanoate <=> (S)-2-Aminobutanoate. L-Alanine + 2-Oxobutanoate <=> Pyruvate + (S)-2-Aminobutanoate (R10992, EC 2.6.1.44). Catalysed by alanine-glyoxylate transaminase / (R)-3-amino-2-methylpropionate-pyruvate transaminase: agxt2 (109523626).
- (S)-3-Methyl-2-oxopentanoic acid => (S)-2-Methylbutanoyl-CoA. (S)-3-Methyl-2-oxopentanoic acid + CoA + NAD+ <=> (S)-2-Methylbutanoyl-CoA + CO2 + NADH + H+ (R03171, EC 1.2.1.25). Catalysed by 2-oxoisovalerate dehydrogenase E1 component subunit alpha: bckdha; 2-oxoisovalerate dehydrogenase E1 component subunit beta: bckdhb; dihydrolipoyl dehydrogenase: dld; 2-oxoisovalerate dehydrogenase E2 component (dihydrolipoyl transacylase): dbt.
- Oxaloacetate <=> L-Aspartate. L-Aspartate + 2-Oxoglutarate <=> Oxaloacetate + L-Glutamate (R00355, EC 2.6.1.1). Catalysed by aspartate aminotransferase, cytoplasmic: 109511472, got1; aspartate aminotransferase, mitochondrial: got2b.
- 4-Methyl-2-oxopentanoate <=> L-Leucine. L-Leucine + 2-Oxoglutarate <=> 4-Methyl-2-oxopentanoate + L-Glutamate (R01090, EC 2.6.1.42). Catalysed by branched-chain amino acid aminotransferase: bcat2, bcat1.
- 4-Methyl-2-oxopentanoate => 3-Methylbutanoyl-CoA. 4-Methyl-2-oxopentanoate + CoA + NAD+ <=> 3-Methylbutanoyl-CoA + CO2 + NADH + H+ (R01651, EC 1.2.1.25). Catalysed by 2-oxoisovalerate dehydrogenase E1 component subunit alpha: bckdha; 2-oxoisovalerate dehydrogenase E1 component subunit beta: bckdhb; dihydrolipoyl dehydrogenase: dld; 2-oxoisovalerate dehydrogenase E2 component (dihydrolipoyl transacylase): dbt.
- L-Alanine <=> Pyruvate. L-Alanine + Glyoxylate <=> Pyruvate + Glycine (R00369, EC 2.6.1.44). Catalysed by alanine-glyoxylate transaminase / (R)-3-amino-2-methylpropionate-pyruvate transaminase: agxt2; alanine-glyoxylate transaminase / serine-glyoxylate transaminase / serine-pyruvate transaminase: agxtb (109529487), agxta (109532346).
- Links 2-Oxo-5-methylthiopentanoic acid and Homomethionine. 2-Oxo-5-methylthiopentanoic acid + L-Amino acid <=> Homomethionine + 2-Oxo acid (R08622, EC 2.6.1.-). Catalysed by branched-chain amino acid aminotransferase: bcat2, bcat1.
- Links 2-Oxo-6-methylthiohexanoic acid and Dihomomethionine. 2-Oxo-6-methylthiohexanoic acid + L-Amino acid <=> Dihomomethionine + 2-Oxo acid (R08626, EC 2.6.1.-). Catalysed by branched-chain amino acid aminotransferase: bcat2, bcat1.

This pathway is 2-Oxocarboxylic acid metabolism - Hippocampus comes (tiger tail seahorse).
KEGG pathway hcq01210
Class: Pathway map

2-Oxocarboxylic acids, also called 2-oxo acids and alpha-keto acids, are the most elementary set of metabolites that includes pyruvate (2-oxopropanoate), 2-oxobutanoate, oxaloacetate (2-oxosuccinate) and 2-oxoglutarate. This diagram illustrates the architecture of chain extension and modification reaction modules for 2-oxocarboxylic acids. The chain extension module RM001 is a tricarboxylic pathway where acetyl-CoA derived carbon is used to extend the chain length by one. The chain modification modules RM002 (including RM032) and RM033, together with a reductive amination step (RC00006 or RC00036), generate basic and branched-chain amino acids, respectively. The modification module RM030 is used in the biosynthesis of glucosinolates, a class of plant secondary metabolites, for conversion to oxime followed by addition of thio-glucose moiety. Furthermore, the chain extension from 2-oxoadipate to 2-oxosuberate is followed by coenzyme B biosynthesis in methonogenic archaea.

Modules complete in this genome
- Lysine degradation, lysine => saccharopine => acetoacetyl-CoA (M00032)
- Citrate cycle, first carbon oxidation, oxaloacetate => 2-oxoglutarate (M00010)
- Citrate cycle, second carbon oxidation, 2-oxoglutarate => oxaloacetate (M00011)
- Pyruvate oxidation, pyruvate => acetyl-CoA (M00307)

Related pathways
- Citrate cycle (TCA cycle); Arginine biosynthesis; Alanine, aspartate and glutamate metabolism; Glycine, serine and threonine metabolism; Cysteine and methionine metabolism; Valine, leucine and isoleucine biosynthesis; Lysine degradation; Pyruvate metabolism; Propanoate metabolism
